Inositol phosphate metabolism in Streptococcus sanguinis SK1
Subsystem of AGORA2 Streptococcus sanguinis SK1, a genome-scale metabolic model of Streptococcus sanguinis SK1, version 2.01. It holds 7 reactions and 8 genes.

- D-2,3-Diketo 4-deoxy-epi-inositol + Water -> 5-Deoxy glucuronic acid + proton in the cytosol. D-2,3-Dikety 4-deoxy-epi-inisitol dehydratase (EC 3.7.1.22), encoded by A0W71_RS04025.
- ATP + myo-inositol 1,3,4,6-tetrakisphosphate(8-) -> ADP + proton + myo-inositol 1,3,4,5,6-pentakisphosphate(10-) in the cytosol. ATP:1D-Myo-Inositol-1, 3, 4, 6-Tetrakisphosphate 5-Phosphotransferase (EC 2.7.1.140), encoded by DQM63_RS08155 [WP_002913277.1] or A0W71_RS05530.
- Water + myo-inositol hexakisphosphate(12-) <-> myo-inositol 1,3,4,5,6-pentakisphosphate(10-) + hydrogenphosphate in the cytosol. myo-Inositol-hexakisphosphate 6-phosphohydrolase, encoded by DQM63_RS02580 [WP_002901070.1] or A0W71_RS11210 or A0W71_RS03825.
- Water + 1D-myo-inositol 1-phosphate(2-) -> myo-inositol + hydrogenphosphate in the cytosol. Myo-Inositol 1-Phosphatase (EC 3.1.3.25), encoded by A0W71_RS07225.
- Water + 1D-myo-inositol 3-phosphate(2-) -> myo-inositol + hydrogenphosphate in the cytosol. Myo-Inositol 3-Phosphatase (EC 3.1.3.25), encoded by A0W71_RS07225.
- Water + 1D-myo-inositol 4-phosphate(2-) -> myo-inositol + hydrogenphosphate in the cytosol. Myo-Inositol 4-Phosphatase (EC 3.1.3.25), encoded by A0W71_RS07225.
- ATP + 1-phosphatidyl-1D-myo-inositol 4-phosphate(3-) <-> ADP + proton + phosphatidylinositol 4,5-bisphosphate in the cytosol. ATP:1-phosphatidyl-1D-myo-inositol-4-phosphate 5-phosphotransferase, encoded by DQM63_RS07105 [WP_002900048.1].

Genes: A0W71_RS04025, DQM63_RS08155, A0W71_RS05530, A0W71_RS07225, DQM63_RS02580, A0W71_RS11210, A0W71_RS03825, DQM63_RS07105